androstenedione degradation in Faecalibacterium taiwanense
Subsystem of faecalibacterium_taiwanense (brovolia/bacmodel), a genome-scale metabolic model of Faecalibacterium taiwanense. It holds 38 reactions and 2 genes.

- CoA + 3-Oxoadipyl-CoA => Acetyl-CoA + Succinyl-CoA in the cytosol. Succinyl-CoA:acetyl-CoA C-acyltransferase (EC 2.3.1.16, 2.3.1.9), encoded by scaffold2_size492260_286.
- Acetyl-CoA + Propionyl-CoA <=> CoA + 2-Methylacetoacetyl-CoA in the cytosol. acetyl-CoA:propanoyl-CoA 2-C-acetyltransferase (EC 2.3.1.16, 2.3.1.9), encoded by scaffold2_size492260_286.
- Acetyl-CoA + Butyryl-CoA <=> CoA + 3-Oxohexanoyl-CoA in the cytosol. butanoyl-CoA:acetyl-CoA C-butanoyltransferase (EC 2.3.1.16, 2.3.1.9), encoded by scaffold2_size492260_286.
- NAD + (S)-Hydroxyhexanoyl-CoA <=> H+ + NADH + 3-Oxohexanoyl-CoA in the cytosol. (S)-Hydroxyhexanoyl-CoA:NAD+ oxidoreductase (EC 1.1.1.35), encoded by scaffold2_size492260_288.
- Acetyl-CoA + Octanoyl-CoA <=> CoA + 3-Oxodecanoyl-CoA in the cytosol. Octanoyl-CoA:acetyl-CoA C-acyltransferase (EC 2.3.1.16, 2.3.1.9), encoded by scaffold2_size492260_286.
- NAD + (S)-Hydroxydecanoyl-CoA <=> H+ + NADH + 3-Oxodecanoyl-CoA in the cytosol. (S)-Hydroxydecanoyl-CoA:NAD+ oxidoreductase (EC 1.1.1.35), encoded by scaffold2_size492260_288.
- Acetyl-CoA + Myristoyl-CoA <=> CoA + 3-Oxopalmitoyl-CoA in the cytosol. myristoyl-CoA:acetylCoA C-myristoyltransferase (EC 2.3.1.16, 2.3.1.9), encoded by scaffold2_size492260_286.
- NAD + (S)-3-Hydroxyhexadecanoyl-CoA <=> H+ + NADH + 3-Oxopalmitoyl-CoA in the cytosol. (S)-3-Hydroxyhexadecanoyl-CoA:NAD+ oxidoreductase (EC 1.1.1.35), encoded by scaffold2_size492260_288.
- Acetyl-CoA + Decanoyl-CoA <=> CoA + 3-Oxododecanoyl-CoA in the cytosol. Decanoyl-CoA:acetyl-CoA C-acyltransferase (EC 2.3.1.16, 2.3.1.9), encoded by scaffold2_size492260_286.
- NAD + (S)-3-Hydroxydodecanoyl-CoA <=> H+ + NADH + 3-Oxododecanoyl-CoA in the cytosol. (S)-3-Hydroxydodecanoyl-CoA:NAD+ oxidoreductase (EC 1.1.1.35), encoded by scaffold2_size492260_288.
- Acetyl-CoA + Hexanoyl-CoA <=> CoA + 3-Oxooctanoyl-CoA in the cytosol. Hexanoyl-CoA:acetyl-CoA C-acyltransferase (EC 2.3.1.16, 2.3.1.9), encoded by scaffold2_size492260_286.
- NAD + (S)-Hydroxyoctanoyl-CoA <=> H+ + NADH + 3-Oxooctanoyl-CoA in the cytosol. (S)-Hydroxyoctanoyl-CoA:NAD+ oxidoreductase (EC 1.1.1.35), encoded by scaffold2_size492260_288.
- CoA + Benzoyl acetyl-CoA <=> H+ + Acetyl-CoA + Benzoyl-CoA in the cytosol. rxn03796 (EC 2.3.1.16, 2.3.1.9), encoded by scaffold2_size492260_286.
- Acetyl-CoA + Acyl-CoA <=> CoA + 3-Oxoacyl-CoA in the cytosol. Acyl-CoA:acetyl-CoA C-acyltransferase (EC 2.3.1.16, 2.3.1.9), encoded by scaffold2_size492260_286.
- NAD + (S)-3-Hydroxyacyl-CoA <=> H+ + NADH + 3-Oxoacyl-CoA in the cytosol. (3S)-3-Hydroxyacyl-CoA:NAD+ oxidoreductase (EC 1.1.1.35), encoded by scaffold2_size492260_288.
- Acetyl-CoA + Lauroyl-CoA <=> CoA + 3-Oxotetradecanoyl-CoA in the cytosol. Lauroyl-CoA:acetyl-CoA C-acyltransferase (EC 2.3.1.16, 2.3.1.9), encoded by scaffold2_size492260_286.
- H+ + NADH + 3-Oxotetradecanoyl-CoA => NAD + (S)-3-Hydroxytetradecanoyl-CoA in the cytosol. (S)-3-Hydroxytetradecanoyl-CoA:NAD+ oxidoreductase (EC 1.1.1.35), encoded by scaffold2_size492260_288.
- Acetyl-CoA + OPC6-CoA <=> CoA + 3-Oxo-OPC8-CoA in the cytosol. rxn07681 (EC 2.3.1.16, 2.3.1.9), encoded by scaffold2_size492260_286.
- NAD + 3-Hydroxy-OPC8-CoA <=> H+ + NADH + 3-Oxo-OPC8-CoA in the cytosol. rxn07680 (EC 1.1.1.35), encoded by scaffold2_size492260_288.
- Acetyl-CoA + OPC4-CoA <=> CoA + 3-Oxo-OPC6-CoA in the cytosol. rxn07685 (EC 2.3.1.16, 2.3.1.9), encoded by scaffold2_size492260_286.
- NAD + 3-Hydroxy-OPC6-CoA <=> H+ + NADH + 3-Oxo-OPC6-CoA in the cytosol. rxn07684 (EC 1.1.1.35), encoded by scaffold2_size492260_288.
- Acetyl-CoA + (+)-7-Isojasmonic acid CoA <=> CoA + 3-Oxo-OPC4-CoA in the cytosol. rxn07689 (EC 2.3.1.16, 2.3.1.9), encoded by scaffold2_size492260_286.
- NAD + 3-Hydroxy-OPC4-CoA <=> H+ + NADH + 3-Oxo-OPC4-CoA in the cytosol. rxn07688 (EC 1.1.1.35), encoded by scaffold2_size492260_288.
- Acetyl-CoA + (4Z,7Z,10Z,13Z,16Z,19Z)-Docosahexaenoyl-CoA <=> CoA + (6Z,9Z,12Z,15Z,18Z,21Z)-3-Oxotetracosahexa-6,9,12,15,18,21-enoyl-CoA in the cytosol. rxn07727 (EC 2.3.1.16, 2.3.1.9), encoded by scaffold2_size492260_286.
- Acetyl-CoA + (4Z,7Z,10Z,13Z,16Z)-Docosapentaenoyl-CoA <=> CoA + (6Z,9Z,12Z,15Z,18Z)-3-Oxotetracosapenta-6,9,12,15,18-enoyl-CoA in the cytosol. rxn07743 (EC 2.3.1.16, 2.3.1.9), encoded by scaffold2_size492260_286.
- CoA + 7-Methyl-3-oxo-6-octenoyl-CoA <=> Acetyl-CoA + 5-Methylhex-4-enoyl-CoA in the cytosol. 7-methyl-3-oxo-6-octenoyl-CoA:acetyl-CoA C-acyltransferase (EC 2.3.1.16, 2.3.1.9), encoded by scaffold2_size492260_286.
- CoA + 5-Methyl-3-oxo-4-hexenoyl-CoA <=> H+ + Acetyl-CoA + Dimethylacryloyl-CoA in the cytosol. 3-methylcrotonyl-CoA:acetyl-CoA C-acyltransferase (EC 2.3.1.16, 2.3.1.9), encoded by scaffold2_size492260_286.
- NAD + (S)-3-Hydroxybutyryl-CoA <=> H+ + NADH + Acetoacetyl-CoA in the cytosol. (S)-3-Hydroxybutanoyl-CoA:NAD+ oxidoreductase (EC 1.1.1.35), encoded by scaffold2_size492260_288.
- NAD + 3alpha,7alpha,24-Trihydroxy-5beta-cholestanoyl-CoA <=> H+ + NADH + 3alpha,7alpha-Dihydroxy-5beta-24-oxocholestanoyl-CoA in the cytosol. 3alpha,7alpha,24-trihydroxy-5beta-cholestanoyl-CoA:NAD+ oxidoreductase (EC 1.1.1.35), encoded by scaffold2_size492260_288.
- CoA + 3alpha,7alpha-Dihydroxy-5beta-24-oxocholestanoyl-CoA => Propionyl-CoA + Chenodeoxyglycocholoyl-CoA in the cytosol. acetyl-CoA C-acyltransferase, putative / 3-ketoacyl-CoA thiolase, putative (EC 2.3.1.16, 2.3.1.9), encoded by scaffold2_size492260_286.
- NAD + 3alpha,7alpha,12alpha,24-Tetrahydroxy-5beta-cholestanoyl-CoA <=> H+ + NADH + 3alpha,7alpha,12alpha-Trihydroxy-5beta-24-oxocholestanoyl-CoA in the cytosol. 3alpha,7alpha,12alpha,24-tetrahydroxy-5beta-cholestanoyl-CoA:NAD+ oxidoreductase (EC 1.1.1.35), encoded by scaffold2_size492260_288.
- NAD + (24R,25R)-3alpha,7alpha,12alpha,24-Tetrahydroxy-5beta-cholestan-26- oyl-CoA <=> H+ + NADH + 3alpha,7alpha,12alpha-Trihydroxy-5beta-24-oxocholestanoyl-CoA in the cytosol. 3alpha,7alpha,12alpha,24-tetrahydroxy-5beta-cholestanoyl-CoA:NAD+ oxidoreductase (EC 1.1.1.35), encoded by scaffold2_size492260_288.
- NAD + (Hydroxymethylphenyl)succinyl-CoA <=> H+ + NADH + Benzoylsuccinyl-CoA in the cytosol. (3S)-3-Hydroxyacyl-CoA:NAD+ oxidoreductase (EC 1.1.1.35), encoded by scaffold2_size492260_288.
- H+ + NADH + 3-Oxoadipyl-CoA => NAD + (3S)-3-Hydroxyadipyl-CoA in the cytosol. (S)-3-hydroxyacyl-CoA:NAD+ oxidoreductase (EC 1.1.1.35), encoded by scaffold2_size492260_288.
- NAD + 3-Hydroxy-5-methylhex-4-enoyl-CoA <=> H+ + NADH + 5-Methyl-3-oxo-4-hexenoyl-CoA in the cytosol. 3-hydroxy-5-methylhex-4-enoyl-CoA:NAD+ oxidoreductase (EC 1.1.1.35), encoded by scaffold2_size492260_288.
- NAD + (S)-3-Hydroxyoctadecanoyl-CoA => H+ + NADH + 3-Oxostearoyl-CoA in the cytosol. 3-hydroxyacyl-CoA dehydrogenase (3-oxooctadecanoyl-CoA) (EC 1.1.1.35), encoded by scaffold2_size492260_288.
- CoA + 3-Oxostearoyl-CoA => H+ + Acetyl-CoA + Palmitoyl-CoA in the cytosol. 3-ketoacyl-CoA thiolase (EC 2.3.1.16, 2.3.1.9), encoded by scaffold2_size492260_286.
- NAD + (2R)-3-hydroxy-2-methylpropanoate <=> H+ + NADH + (2S)-2-methyl-3-oxopropanoate in the cytosol. 3-Hydroxy-2-methylpropanoate:NAD+ oxidoreductase (EC 1.1.1.35), encoded by scaffold2_size492260_288.